A KEGG organism pathway
Organism: Herbaspirillum hiltneri (Prokaryotes > Bacteria > Betaproteobacteria > Herbaspirillum) (part 1 of 2)
The steps and any description are KEGG's general ones. This genome's genes are matched to them by orthology.

Reaction sequence 1:
1. L-Glutamate => L-Glutamyl-tRNA(Glu). tRNA(Glu) + L-Glutamate + ATP <=> L-Glutamyl-tRNA(Glu) + Diphosphate + AMP (R05578, EC 6.1.1.17). Catalysed by glutamyl-tRNA synthetase: F506_14965.
2. L-Glutamyl-tRNA(Glu) => (S)-4-Amino-5-oxopentanoate. L-Glutamyl-tRNA(Glu) + NADPH + H+ <=> (S)-4-Amino-5-oxopentanoate + tRNA(Glu) + NADP+ (R04109, EC 1.2.1.70). Catalysed by glutamyl-tRNA reductase: F506_03040.
3. (S)-4-Amino-5-oxopentanoate => 5-Aminolevulinate. 5-Aminolevulinate <=> (S)-4-Amino-5-oxopentanoate (R02272, EC 5.4.3.8). Catalysed by glutamate-1-semialdehyde 2,1-aminomutase: F506_02230.
4. 5-Aminolevulinate => Porphobilinogen. 2 5-Aminolevulinate <=> Porphobilinogen + 2 H2O (R00036, EC 4.2.1.24). Catalysed by porphobilinogen synthase: F506_21485.
5. Porphobilinogen => Hydroxymethylbilane. 4 Porphobilinogen + H2O <=> Hydroxymethylbilane + 4 Ammonia (R00084, EC 2.5.1.61). Catalysed by hydroxymethylbilane synthase: F506_09175.
6. Hydroxymethylbilane => Uroporphyrinogen III. Hydroxymethylbilane <=> Uroporphyrinogen III + H2O (R03165, EC 4.2.1.75). Catalysed by uroporphyrinogen-III synthase: F506_09180.
7. Uroporphyrinogen III => Coproporphyrinogen III. Uroporphyrinogen III <=> Coproporphyrinogen III + 4 CO2 (R03197, EC 4.1.1.37). Catalysed by uroporphyrinogen decarboxylase: F506_03800.
8. Coproporphyrinogen III => Protoporphyrinogen IX. Coproporphyrinogen III + Oxygen <=> Protoporphyrinogen IX + 2 CO2 + 2 H2O (R03220, EC 1.3.3.3). Catalysed by coproporphyrinogen III oxidase: F506_07495. Alternatively: Coproporphyrinogen III + 2 S-Adenosyl-L-methionine <=> Protoporphyrinogen IX + 2 CO2 + 2 L-Methionine + 2 5'-Deoxyadenosine (R06895, EC 1.3.98.3). Catalysed by oxygen-independent coproporphyrinogen III oxidase: F506_12710.
9. Protoporphyrinogen IX => Protoporphyrin. Protoporphyrinogen IX + 3 Acceptor <=> Protoporphyrin + 3 Reduced acceptor (R12605, EC 1.3.99.-). Catalysed by protoporphyrinogen IX oxidase: F506_06240, F506_11420.
10. Protoporphyrin => Heme. Protoporphyrin + Fe2+ <=> Heme + 2 H+ (R00310, EC 4.98.1.1). Catalysed by protoporphyrin/coproporphyrin ferrochelatase: F506_06350.

Reaction sequence 2:
1. Cob(II)yrinate a,c diamide => Adenosyl cobyrinate a,c diamide. 2 ATP + 2 Cob(II)yrinate a,c diamide + [Reduced NADPH---hemoprotein reductase] <=> 2 Triphosphate + 2 Adenosyl cobyrinate a,c diamide + [Oxidized NADPH---hemoprotein reductase] (R12184, EC 2.5.1.17). Catalysed by cob(I)alamin adenosyltransferase: F506_02310; cob(I)alamin adenosyltransferase: F506_13795.
2. Adenosyl cobyrinate a,c diamide => Adenosyl cobyrinate hexaamide. Adenosyl cobyrinate a,c diamide + 4 L-Glutamine + 4 ATP + 4 H2O <=> Adenosyl cobyrinate hexaamide + 4 L-Glutamate + 4 Orthophosphate + 4 ADP (R05225, EC 6.3.5.10). Catalysed by adenosylcobyric acid synthase: F506_13765.
3. Adenosyl cobyrinate hexaamide => Adenosyl cobinamide. ATP + Adenosyl cobyrinate hexaamide + (R)-1-Aminopropan-2-ol <=> ADP + Orthophosphate + Adenosyl cobinamide (R07302, EC 6.3.1.10). Catalysed by cobalamin biosynthesis protein CobC: F506_13770; adenosylcobinamide-phosphate synthase: F506_13775, F506_17135.
4. Adenosyl cobinamide => Adenosyl cobinamide phosphate. Adenosyl cobinamide + ATP <=> Adenosyl cobinamide phosphate + ADP (R05221, EC 2.7.1.156). Catalysed by adenosylcobinamide kinase / adenosylcobinamide-phosphate guanylyltransferase: F506_13780. Alternatively: Adenosyl cobinamide + GTP <=> Adenosyl cobinamide phosphate + GDP (R06558, EC 2.7.1.156). Catalysed by adenosylcobinamide kinase / adenosylcobinamide-phosphate guanylyltransferase: F506_13780.
  Alternative to steps 3-4: Adenosyl cobyrinate hexaamide => Adenosyl cobinamide phosphate. Adenosyl cobyrinate hexaamide + D-1-Aminopropan-2-ol O-phosphate + ATP <=> Adenosyl cobinamide phosphate + ADP + Orthophosphate (R06529, EC 6.3.1.10). Catalysed by cobalamin biosynthesis protein CobC: F506_13770; adenosylcobinamide-phosphate synthase: F506_13775, F506_17135.
5. Adenosyl cobinamide phosphate => Adenosine-GDP-cobinamide. Adenosyl cobinamide phosphate + GTP <=> Adenosine-GDP-cobinamide + Diphosphate (R05222, EC 2.7.7.62). Catalysed by adenosylcobinamide kinase / adenosylcobinamide-phosphate guanylyltransferase: F506_13780.
6. New starting compound: Dimethylbenzimidazole => N1-(5-Phospho-alpha-D-ribosyl)-5,6-dimethylbenzimidazole. Nicotinate D-ribonucleotide + Dimethylbenzimidazole <=> Nicotinate + N1-(5-Phospho-alpha-D-ribosyl)-5,6-dimethylbenzimidazole + H+ (R04148, EC 2.4.2.21). Catalysed by nicotinate-nucleotide--dimethylbenzimidazole phosphoribosyltransferase: F506_09460.
7. N1-(5-Phospho-alpha-D-ribosyl)-5,6-dimethylbenzimidazole => alpha-Ribazole. N1-(5-Phospho-alpha-D-ribosyl)-5,6-dimethylbenzimidazole + H2O <=> alpha-Ribazole + Orthophosphate (R04594, EC 3.1.3.73). Catalysed by alpha-ribazole phosphatase: F506_09470.
8. Adenosine-GDP-cobinamide + alpha-Ribazole => Cobamide coenzyme. Cobamide coenzyme + GMP <=> Adenosine-GDP-cobinamide + alpha-Ribazole (R05223, EC 2.7.8.26). Catalysed by adenosylcobinamide-GDP ribazoletransferase: F506_09465.

Reaction sequence 3:
1. GTP => 2,5-Diamino-6-(5-phospho-D-ribosylamino)pyrimidin-4(3H)-one. GTP + 4 H2O <=> Formate + 2,5-Diamino-6-(5-phospho-D-ribosylamino)pyrimidin-4(3H)-one + 2 Orthophosphate (R00425, EC 3.5.4.25). Catalysed by GTP cyclohydrolase II: F506_22090; 3,4-dihydroxy 2-butanone 4-phosphate synthase / GTP cyclohydrolase II: F506_05770.
2. 2,5-Diamino-6-(5-phospho-D-ribosylamino)pyrimidin-4(3H)-one => 5-Amino-6-(5'-phosphoribosylamino)uracil. 2,5-Diamino-6-(5-phospho-D-ribosylamino)pyrimidin-4(3H)-one + H2O <=> 5-Amino-6-(5'-phosphoribosylamino)uracil + Ammonia (R03459, EC 3.5.4.26). Catalysed by diaminohydroxyphosphoribosylaminopyrimidine deaminase / 5-amino-6-(5-phosphoribosylamino)uracil reductase: F506_05425.
3. 5-Amino-6-(5'-phosphoribosylamino)uracil => 5-Amino-6-(5'-phospho-D-ribitylamino)uracil. 5-Amino-6-(5'-phospho-D-ribitylamino)uracil + NADP+ <=> 5-Amino-6-(5'-phosphoribosylamino)uracil + NADPH + H+ (R03458, EC 1.1.1.193). Catalysed by diaminohydroxyphosphoribosylaminopyrimidine deaminase / 5-amino-6-(5-phosphoribosylamino)uracil reductase: F506_05425.
4. 5-Amino-6-(5'-phospho-D-ribitylamino)uracil => 5-Amino-6-(1-D-ribitylamino)uracil. 5-Amino-6-(5'-phospho-D-ribitylamino)uracil + H2O <=> 5-Amino-6-(1-D-ribitylamino)uracil + Orthophosphate (R07280, EC 3.1.3.104). Catalysed by FMN hydrolase / 5-amino-6-(5-phospho-D-ribitylamino)uracil phosphatase: F506_06335.
5. New starting compound: D-Ribulose 5-phosphate => L-3,4-Dihydroxybutan-2-one 4-phosphate. D-Ribulose 5-phosphate <=> L-3,4-Dihydroxybutan-2-one 4-phosphate + Formate (R07281, EC 4.1.99.12). Catalysed by 3,4-dihydroxy 2-butanone 4-phosphate synthase / GTP cyclohydrolase II: F506_05770.
6. 5-Amino-6-(1-D-ribitylamino)uracil + L-3,4-Dihydroxybutan-2-one 4-phosphate => 6,7-Dimethyl-8-(D-ribityl)lumazine. 5-Amino-6-(1-D-ribitylamino)uracil + L-3,4-Dihydroxybutan-2-one 4-phosphate <=> 6,7-Dimethyl-8-(D-ribityl)lumazine + 2 H2O + Orthophosphate (R04457, EC 2.5.1.78). Catalysed by 6,7-dimethyl-8-ribityllumazine synthase: F506_05775, F506_09075.
7. 6,7-Dimethyl-8-(D-ribityl)lumazine => Riboflavin. 2 6,7-Dimethyl-8-(D-ribityl)lumazine <=> Riboflavin + 5-Amino-6-(1-D-ribitylamino)uracil (R00066, EC 2.5.1.9). Catalysed by riboflavin synthase: F506_05420.
8. Riboflavin => FMN. ATP + Riboflavin <=> ADP + FMN (R00549, EC 2.7.1.26). Catalysed by riboflavin kinase / FMN adenylyltransferase: F506_18740.
9. FMN => FAD. ATP + FMN <=> Diphosphate + FAD (R00161, EC 2.7.7.2). Catalysed by riboflavin kinase / FMN adenylyltransferase: F506_18740.

Reaction sequence 4:
1. Chorismate <=> 4-Hydroxybenzoate. 4-Hydroxybenzoate + Pyruvate <=> Chorismate (R01302, EC 4.1.3.40). Catalysed by chorismate lyase: F506_00820.
2. 4-Hydroxybenzoate + all-trans-Polyprenyl diphosphate => 4-Hydroxy-3-polyprenylbenzoate. all-trans-Polyprenyl diphosphate + 4-Hydroxybenzoate <=> 4-Hydroxy-3-polyprenylbenzoate + Diphosphate (R05000, EC 2.5.1.39). Catalysed by 4-hydroxybenzoate polyprenyltransferase: F506_05895.
3. 4-Hydroxy-3-polyprenylbenzoate => 2-Polyprenylphenol. 2-Polyprenylphenol + CO2 <=> 4-Hydroxy-3-polyprenylbenzoate (R04985, EC 4.1.1.98). Catalysed by 4-hydroxy-3-polyprenylbenzoate decarboxylase: F506_05795; flavin prenyltransferase: F506_01575.
4. 2-Polyprenylphenol => 2-Polyprenyl-6-hydroxyphenol. 2-Polyprenylphenol + NADPH + H+ + Oxygen <=> 2-Polyprenyl-6-hydroxyphenol + NADP+ + H2O (R08768, EC 1.14.13.240). Catalysed by 2-polyprenylphenol 6-hydroxylase: F506_03215.
5. 2-Polyprenyl-6-hydroxyphenol => 2-Polyprenyl-6-methoxyphenol. 2-Polyprenyl-6-hydroxyphenol + S-Adenosyl-L-methionine <=> 2-Polyprenyl-6-methoxyphenol + S-Adenosyl-L-homocysteine (R08769, EC 2.1.1.222). Catalysed by 2-polyprenyl-6-hydroxyphenyl methylase / 3-demethylubiquinone-9 3-methyltransferase: F506_21080.
6. 2-Polyprenyl-6-methoxyphenol => 2-Methoxy-6-all-trans-polyprenyl-1,4-benzoquinol. 2-Polyprenyl-6-methoxyphenol + Oxygen <=> 2-Methoxy-6-all-trans-polyprenyl-1,4-benzoquinol + H2O (R12658, EC 1.14.13.-). Catalysed by 2-octaprenyl-6-methoxyphenol hydroxylase: F506_06800.
7. 2-Methoxy-6-all-trans-polyprenyl-1,4-benzoquinol => 5-Methoxy-2-methyl-3-(all-trans-polyprenyl)benzene-1,4-diol. S-Adenosyl-L-methionine + 2-Methoxy-6-all-trans-polyprenyl-1,4-benzoquinol <=> S-Adenosyl-L-homocysteine + 5-Methoxy-2-methyl-3-(all-trans-polyprenyl)benzene-1,4-diol (R09737, EC 2.1.1.201). Catalysed by demethylmenaquinone methyltransferase / 2-methoxy-6-polyprenyl-1,4-benzoquinol methylase: F506_01890.
8. 5-Methoxy-2-methyl-3-(all-trans-polyprenyl)benzene-1,4-diol => 3-Demethylubiquinol. 5-Methoxy-2-methyl-3-(all-trans-polyprenyl)benzene-1,4-diol + Reduced acceptor + Oxygen <=> 3-Demethylubiquinol + Acceptor + H2O (R12067, EC 1.14.99.60). Catalysed by 3-demethoxyubiquinol 3-hydroxylase: F506_02190.
9. 3-Demethylubiquinol => Ubiquinol. S-Adenosyl-L-methionine + 3-Demethylubiquinol <=> S-Adenosyl-L-homocysteine + Ubiquinol (R12657, EC 2.1.1.64). Catalysed by 2-polyprenyl-6-hydroxyphenyl methylase / 3-demethylubiquinone-9 3-methyltransferase: F506_21080.

Reaction sequence 5 (genes listed for only part of it):
1. GTP => Formamidopyrimidine nucleoside triphosphate. GTP + H2O <=> Formamidopyrimidine nucleoside triphosphate (R00428, EC 3.5.4.16). Catalysed by GTP cyclohydrolase IA: F506_19575.
2. Formamidopyrimidine nucleoside triphosphate => 2,5-Diaminopyrimidine nucleoside triphosphate. Formamidopyrimidine nucleoside triphosphate + H2O <=> 2,5-Diaminopyrimidine nucleoside triphosphate + Formate (R05046, EC 3.5.4.16). Catalysed by GTP cyclohydrolase IA: F506_19575.
3. 2,5-Diaminopyrimidine nucleoside triphosphate <=> 2,5-Diamino-6-(5'-triphosphoryl-3',4'-trihydroxy-2'-oxopentyl)-amino-4-oxopyrimidine (R05048, EC 3.5.4.16). Catalysed by GTP cyclohydrolase IA: F506_19575.
4. 2,5-Diamino-6-(5'-triphosphoryl-3',4'-trihydroxy-2'-oxopentyl)-amino-4-oxopyrimidine => 7,8-Dihydroneopterin 3'-triphosphate. 7,8-Dihydroneopterin 3'-triphosphate + H2O <=> 2,5-Diamino-6-(5'-triphosphoryl-3',4'-trihydroxy-2'-oxopentyl)-amino-4-oxopyrimidine (R04639, EC 3.5.4.16). Catalysed by GTP cyclohydrolase IA: F506_19575.
5. 7,8-Dihydroneopterin 3'-triphosphate => Dihydroneopterin phosphate. 7,8-Dihydroneopterin 3'-triphosphate + H2O <=> Dihydroneopterin phosphate + Diphosphate (R04638, EC 3.6.1.67). Catalysed by dihydroneopterin triphosphate diphosphatase: F506_20600.
6. Dihydroneopterin phosphate => 7,8-Dihydroneopterin. Reaction R04621. No gene is listed for this step.
  Alternative to steps 5-6: 7,8-Dihydroneopterin 3'-triphosphate => 7,8-Dihydroneopterin. 7,8-Dihydroneopterin 3'-triphosphate + 3 H2O <=> 7,8-Dihydroneopterin + 3 Orthophosphate (R04620, EC 3.1.3.1). Catalysed by alkaline phosphatase D: F506_06185.
7. 7,8-Dihydroneopterin => 6-(Hydroxymethyl)-7,8-dihydropterin. 7,8-Dihydroneopterin <=> Glycolaldehyde + 6-(Hydroxymethyl)-7,8-dihydropterin (R03504, EC 4.1.2.25). Catalysed by 7,8-dihydroneopterin aldolase/epimerase/oxygenase: F506_19945.
8. 6-(Hydroxymethyl)-7,8-dihydropterin => 6-Hydroxymethyl-7,8-dihydropterin diphosphate. ATP + 6-(Hydroxymethyl)-7,8-dihydropterin <=> AMP + 6-Hydroxymethyl-7,8-dihydropterin diphosphate (R03503, EC 2.7.6.3). Catalysed by 2-amino-4-hydroxy-6-hydroxymethyldihydropteridine diphosphokinase: F506_06445.
9. From the product of step 7: 6-(Hydroxymethyl)-7,8-dihydropterin => Dihydropteroate. 6-(Hydroxymethyl)-7,8-dihydropterin + 4-Aminobenzoate <=> Dihydropteroate + H2O (R03066, EC 2.5.1.15). Catalysed by dihydropteroate synthase: F506_18855.
10. From the product of step 8: 6-Hydroxymethyl-7,8-dihydropterin diphosphate => Dihydropteroate. 6-Hydroxymethyl-7,8-dihydropterin diphosphate + 4-Aminobenzoate <=> Diphosphate + Dihydropteroate (R03067, EC 2.5.1.15). Catalysed by dihydropteroate synthase: F506_18855.
11. Dihydropteroate => Dihydrofolate. ATP + Dihydropteroate + L-Glutamate <=> ADP + Orthophosphate + Dihydrofolate (R02237, EC 6.3.2.12, 6.3.2.17). Catalysed by dihydrofolate synthase / folylpolyglutamate synthase: F506_08675.
12. Dihydrofolate <=> Tetrahydrofolate. Tetrahydrofolate + NAD+ <=> Dihydrofolate + NADH + H+ (R00936, EC 1.5.1.3). Catalysed by dihydrofolate reductase: F506_20800. Alternatively: Tetrahydrofolate + NADP+ <=> Dihydrofolate + NADPH + H+ (R00939, EC 1.5.1.3). Catalysed by dihydrofolate reductase: F506_20800.

Reaction sequence 6:
1. L-Aspartate => Iminoaspartate. L-Aspartate + Oxygen <=> Iminoaspartate + Hydrogen peroxide (R00481, EC 1.4.3.16). Catalysed by L-aspartate oxidase: F506_11905. Alternatively: L-Aspartate + NAD+ <=> Iminoaspartate + NADH + H+ (R07410, EC 1.4.1.21). Catalysed by aspartate dehydrogenase: F506_19630. Alternatively: L-Aspartate + NADP+ <=> Iminoaspartate + NADPH + H+ (R07407, EC 1.4.1.21). Catalysed by aspartate dehydrogenase: F506_19630.
2. Iminoaspartate => Quinolinate. Quinolinate + 2 H2O + Orthophosphate <=> Iminoaspartate + Glycerone phosphate (R04292, EC 2.5.1.72). Catalysed by quinolinate synthase: F506_11875.
3. Quinolinate => Nicotinate D-ribonucleotide. Nicotinate D-ribonucleotide + Diphosphate + CO2 <=> Quinolinate + 5-Phospho-alpha-D-ribose 1-diphosphate (R03348, EC 2.4.2.19). Catalysed by nicotinate-nucleotide pyrophosphorylase (carboxylating): F506_11880.
4. Nicotinate D-ribonucleotide => Deamino-NAD+. ATP + Nicotinate D-ribonucleotide <=> Diphosphate + Deamino-NAD+ (R03005, EC 2.7.7.18). Catalysed by nicotinate-nucleotide adenylyltransferase: F506_07490.
5. Deamino-NAD+ => NAD+. ATP + Deamino-NAD+ + L-Glutamine + H2O <=> AMP + Diphosphate + NAD+ + L-Glutamate (R00257, EC 6.3.5.1). Catalysed by NAD+ synthase (glutamine-hydrolysing): F506_09205.

Reaction sequence 7:
1. L-Valine <=> 3-Methyl-2-oxobutanoic acid. L-Valine + 2-Oxoglutarate <=> 3-Methyl-2-oxobutanoic acid + L-Glutamate (R01214, EC 2.6.1.42). Catalysed by branched-chain amino acid aminotransferase: F506_06630, F506_12495.
2. 3-Methyl-2-oxobutanoic acid => 2-Dehydropantoate. 5,10-Methylenetetrahydrofolate + 3-Methyl-2-oxobutanoic acid + H2O <=> Tetrahydrofolate + 2-Dehydropantoate (R01226, EC 2.1.2.11). Catalysed by 3-methyl-2-oxobutanoate hydroxymethyltransferase: panB (F506_06375).
3. 2-Dehydropantoate => (R)-Pantoate. (R)-Pantoate + NADP+ <=> 2-Dehydropantoate + NADPH + H+ (R02472, EC 1.1.1.169). Catalysed by 2-dehydropantoate 2-reductase: F506_04605.
4. New starting compound: L-Aspartate => beta-Alanine. L-Aspartate <=> beta-Alanine + CO2 (R00489, EC 4.1.1.11). Catalysed by aspartate 1-decarboxylase: F506_06780.
5. (R)-Pantoate + beta-Alanine => Pantothenate. ATP + (R)-Pantoate + beta-Alanine <=> AMP + Diphosphate + Pantothenate (R02473, EC 6.3.2.1). Catalysed by pantoate--beta-alanine ligase: F506_15030.

Reaction sequence 8:
1. Pantothenate => D-4'-Phosphopantothenate. ATP + Pantothenate <=> ADP + D-4'-Phosphopantothenate (R03018, EC 2.7.1.33). Catalysed by type III pantothenate kinase: F506_02895.
2. D-4'-Phosphopantothenate => (R)-4'-Phosphopantothenoyl-L-cysteine. CTP + D-4'-Phosphopantothenate + L-Cysteine <=> CMP + Diphosphate + (R)-4'-Phosphopantothenoyl-L-cysteine (R04231, EC 6.3.2.5). Catalysed by phosphopantothenoylcysteine decarboxylase / phosphopantothenate---cysteine ligase: F506_18755.
3. (R)-4'-Phosphopantothenoyl-L-cysteine => Pantetheine 4'-phosphate. (R)-4'-Phosphopantothenoyl-L-cysteine <=> Pantetheine 4'-phosphate + CO2 (R03269, EC 4.1.1.36). Catalysed by phosphopantothenoylcysteine decarboxylase / phosphopantothenate---cysteine ligase: F506_18755.
4. Pantetheine 4'-phosphate => Dephospho-CoA. ATP + Pantetheine 4'-phosphate <=> Diphosphate + Dephospho-CoA (R03035, EC 2.7.7.3). Catalysed by pantetheine-phosphate adenylyltransferase: F506_03460.
5. Dephospho-CoA => CoA. ATP + Dephospho-CoA <=> ADP + CoA (R00130, EC 2.7.1.24). Catalysed by dephospho-CoA kinase: F506_00620.

Reaction sequence 9:
1. GTP => (8S)-3',8-Cyclo-7,8-dihydroguanosine 5'-triphosphate. GTP + S-Adenosyl-L-methionine + Reduced acceptor <=> (8S)-3',8-Cyclo-7,8-dihydroguanosine 5'-triphosphate + 5'-Deoxyadenosine + L-Methionine + Acceptor (R09394, EC 4.1.99.22). Catalysed by GTP 3',8-cyclase: F506_11135.
2. (8S)-3',8-Cyclo-7,8-dihydroguanosine 5'-triphosphate => Precursor Z. (8S)-3',8-Cyclo-7,8-dihydroguanosine 5'-triphosphate + H2O <=> Precursor Z + Diphosphate (R11372, EC 4.6.1.17). Catalysed by cyclic pyranopterin monophosphate synthase: moaC (F506_06600).
3. Precursor Z => Molybdopterin. Precursor Z + 2 Thiocarboxy-[sulfur-carrier protein] <=> Molybdopterin + 2 Sulfur-carrier protein (R09395, EC 2.8.1.12). Catalysed by molybdopterin synthase catalytic subunit: F506_16410.
4. Molybdopterin => Adenylated molybdopterin. ATP + Molybdopterin <=> Diphosphate + Adenylated molybdopterin (R09726, EC 2.7.7.75). Catalysed by molybdopterin adenylyltransferase: F506_18170.
5. Adenylated molybdopterin => Molybdoenzyme molybdenum cofactor. Adenylated molybdopterin + Molybdate <=> Molybdoenzyme molybdenum cofactor + AMP + H2O (R09735, EC 2.10.1.1). Catalysed by molybdopterin molybdotransferase: F506_11125, F506_16435.

Reaction sequence 10:
1. IMP => N6-(1,2-Dicarboxyethyl)-AMP. GTP + IMP + L-Aspartate <=> GDP + Orthophosphate + N6-(1,2-Dicarboxyethyl)-AMP (R01135, EC 6.3.4.4). Catalysed by adenylosuccinate synthase: F506_10975.
2. N6-(1,2-Dicarboxyethyl)-AMP => AMP. N6-(1,2-Dicarboxyethyl)-AMP <=> Fumarate + AMP (R01083, EC 4.3.2.2). Catalysed by adenylosuccinate lyase: F506_06720.
3. AMP => ADP. ATP + AMP <=> 2 ADP (R00127, EC 2.7.4.3). Catalysed by adenylate kinase: F506_08045.
4. ADP => ATP. ATP + NDP <=> ADP + Nucleoside triphosphate (R00331, EC 2.7.4.6). Catalysed by nucleoside-diphosphate kinase: F506_10905.

Reaction sequence 11:
1. Octanoyl-[acp] => [Lipoyl-carrier protein E2]-N6-octanoyl-L-lysine. Octanoyl-[acp] + Lipoyl-carrier protein E2 <=> [Lipoyl-carrier protein E2]-N6-octanoyl-L-lysine + Acyl-carrier protein (R12427, EC 2.3.1.181). Catalysed by lipoyl(octanoyl) transferase: F506_22265.
2. [Lipoyl-carrier protein E2]-N6-octanoyl-L-lysine => Enzyme N6-(dihydrolipoyl)lysine. [Lipoyl-carrier protein E2]-N6-octanoyl-L-lysine + [Fe-S] cluster scaffold protein carrying a [4Fe-4S]2+ cluster + 2 S-Adenosyl-L-methionine + 2 Reduced [2Fe-2S] ferredoxin + 8 H+ <=> Enzyme N6-(dihydrolipoyl)lysine + [Fe-S] cluster scaffold protein + 2 Hydrogen sulfide + 4 Fe2+ + 2 L-Methionine + 2 5'-Deoxyadenosine + 2 Oxidized [2Fe-2S] ferredoxin (R12423, EC 2.8.1.8). Catalysed by lipoyl synthase: F506_22260.
3. From the substrate of step 1: Octanoyl-[acp] => [Glycine cleavage system H]-N6-octanoyl-L-lysine. Octanoyl-[acp] + Glycine cleavage system H <=> [Glycine cleavage system H]-N6-octanoyl-L-lysine + Acyl-carrier protein (R12428, EC 2.3.1.181). Catalysed by lipoyl(octanoyl) transferase: F506_22265.
4. [Glycine cleavage system H]-N6-octanoyl-L-lysine => Dihydrolipoylprotein. [Glycine cleavage system H]-N6-octanoyl-L-lysine + [Fe-S] cluster scaffold protein carrying a [4Fe-4S]2+ cluster + 2 S-Adenosyl-L-methionine + 2 Reduced [2Fe-2S] ferredoxin + 8 H+ <=> Dihydrolipoylprotein + [Fe-S] cluster scaffold protein + 2 Hydrogen sulfide + 4 Fe2+ + 2 L-Methionine + 2 5'-Deoxyadenosine + 2 Oxidized [2Fe-2S] ferredoxin (R12424, EC 2.8.1.8). Catalysed by lipoyl synthase: F506_22260.

Reaction sequence 12:
1. L-Glutamate => gamma-L-Glutamyl-L-cysteine. ATP + L-Glutamate + L-Cysteine <=> ADP + Orthophosphate + gamma-L-Glutamyl-L-cysteine (R00894, EC 6.3.2.2). Catalysed by glutamate---cysteine ligase: F506_08205, F506_21805.

This pathway is Biosynthesis of cofactors - Herbaspirillum hiltneri.
KEGG pathway hht01240
Class: Pathway map
